Carnitine shuttle (peroxisomal) in Homo sapiens
Subsystem of Generic genome-scale metabolic model of Homo sapiens (QuantitativeBiology/ai-hackathon-humangem), a genome-scale metabolic model of Homo sapiens. It holds 8 reactions and 6 genes.

1. L-carnitine to L-carnitine conversion (MAR03027)
   L-carnitine [cytosol] + malonyl-carnitine [peroxisome] <=> L-carnitine [peroxisome] + malonyl-carnitine [cytosol]
   Evidence: PMID 14598172, 18406340, 6361812, 8132483, 1735445, 1988962, 2351134, 2355017, 7892212
   MetaNetX MNXR105420

2. palmitoyl-CoA:L-carnitine O-palmitoyltransferase (MAR03028), EC 2.3.1.21
   CoA + malonyl-carnitine <=> L-carnitine + malonyl-CoA  (peroxisome)
   Genes: CPT1A or CPT1C or CPT1B
   Evidence: PMID 1735445, 1988962, 2355017, 6361812, 7892212
   MetaNetX MNXR157400

3. carnitine O-acetyltransferase (L-carnitine) (MAR03029), EC 2.3.1.-
   L-carnitine [cytosol] + O-acetylcarnitine [peroxisome] <=> L-carnitine [peroxisome] + O-acetylcarnitine [cytosol]
   Genes: CRAT
   Evidence: PMID 14598172, 1735445, 18406340, 1988962, 2351134, 2355017, 6361812, 7892212, 8132483
   MetaNetX MNXR96898

4. Acetyl-CoA:carnitine O-acetyltransferase (MAR03030), EC 2.3.1.7
   CoA + O-acetylcarnitine <=> acetyl-CoA + L-carnitine  (peroxisome)
   Genes: CRAT
   Evidence: PMID 2351134, 12562770, 14598172, 2351134, 6361812, 8132483
   Rhea 21136; KEGG R02396; MetaNetX MNXR190198

5. solute carrier (L-carnitine) (MAR03033)
   L-carnitine [cytosol] + L-octanoylcarnitine [peroxisome] <=> L-carnitine [peroxisome] + L-octanoylcarnitine [cytosol]
   Genes: SLC25A20
   Evidence: PMID 14598172, 18406340, 6361812, 8132483, 1735445, 1988962, 2351134, 2355017, 7892212
   MetaNetX MNXR105416

6. Octanoyl-CoA:L-carnitine O-octanoyltransferase (MAR03034), EC 2.3.1.137
   CoA + L-octanoylcarnitine <=> L-carnitine + octanoyl-CoA  (peroxisome)
   Genes: CROT
   Evidence: PMID 1735445, 1988962, 2355017, 6361812, 7892212
   Rhea 17177; KEGG R03779; MetaNetX MNXR190756

7. solute carrier (L-carnitine) (MAR03035)
   L-carnitine [cytosol] + O-propanoylcarnitine [peroxisome] <=> L-carnitine [peroxisome] + O-propanoylcarnitine [cytosol]
   Genes: SLC25A20
   MetaNetX MNXR190832

8. carnitine O-acetyltransferase (O-propanoylcarnitine) (MAR03037), EC 2.3.1.137
   CoA + O-propanoylcarnitine <=> L-carnitine + propanoyl-CoA  (peroxisome)
   Genes: CRAT
   Evidence: PMID 2351134, 12562770
   MetaNetX MNXR190750

Genes: CPT1A, CPT1C, CPT1B, CRAT, SLC25A20, CROT